One subsystem of 1376.123 (emmamglass/ProbioticsAndWomensHealth), a genome-scale metabolic model of Aerococcus urinae: 34 reactions and 34 genes.
The model file names no subsystems; reactions are grouped by the subsystem or pathway that their identifiers have in BiGG, VMH, KEGG or MetaCyc, so a group may be only a fragment of its pathway.
Identifiers like aun:AWM73_01255 are KEGG genes, often of other species, which seem to stand in for this genome's matching genes.

1. alpha-ribazole 5-phosphate phosphatase, EC 3.1.3.73
   alpha-Ribazole 5'-phosphate + H2O → alpha-Ribazole + Phosphate  (cytosol)
   Genes: aun:AWM73_01255 or cfm:BJL90_10785 or thep:DYI95_010310 or aar:Acear_0848

2. Cobs, EC 2.7.8.26
   Adenosylcobinamide-GDP + alpha-Ribazole ⇌ H+ + GMP + Calomide  (cytosol)
   Genes: aun:AWM73_01250

3. Atp:Cob(I)Alamin Co-Beta-Adenosyltransferase, EC 2.5.1.17
   Cbl + ATP ⇌ Calomide + Triphosphate  (cytosol)
   Genes: aun:AWM73_07435 or aun:AWM73_01350

4. ATP:cobinamide Cobeta-adenosyltransferase, EC 2.5.1.17
   Cobinamide + ATP ⇌ Triphosphate + Adenosyl cobinamide  (cytosol)
   Genes: aun:AWM73_07435 or aun:AWM73_01350

5. ATP:cob(I)yrinic acid-a,c-diamide Cobeta-adenosyltransferase, EC 2.5.1.17
   Cob(I)yrinate diamide + ATP ⇌ Adenosyl cobyrinate diamide + Triphosphate  (cytosol)
   Genes: aun:AWM73_07435 or aun:AWM73_01350

6. adenosylcobyric acid synthase (glutamine-hydrolysing), EC 6.3.5.10
   4 H2O + 4 ATP + 4 L-Glutamine + Adenosyl cobyrinate diamide ⇌ Adenosylcobyric acid + 4 ADP + 4 Phosphate + 4 L-Glutamate + 4 H+  (cytosol)
   Genes: aun:AWM73_01345 or mru:mru_1638

7. Cobyrinate:L-Glutamine Amido-Ligase (Adp-Forming), EC 6.3.5.11
   2 H2O + 2 ATP + 2 L-Glutamine + Cobyrinate ⇌ Cob(II)yrinate diamide + 2 ADP + 2 Phosphate + 2 L-Glutamate + 2 H+  (cytosol)
   Genes: aun:AWM73_01285

8. rxn06887, EC 6.3.5.9
   2 H2O + 2 ATP + 2 L-Glutamine + Hydrogenobyrinate ⇌ Hydrogenobyrinate diamide + 2 ADP + 2 Phosphate + 2 L-Glutamate + 2 H+  (cytosol)
   Genes: aun:AWM73_01285

9. Adenosylcobinamide-Phosphate Synthase, EC 6.3.1.10
   (R)-1-Aminopropan-2-yl phosphate + ATP + Adenosylcobyric acid ⇌ Adenosyl cobinamide phosphate + ADP + Phosphate + H+  (cytosol)
   Genes: aun:AWM73_01265

10. rxn04413, EC 2.7.1.156
   GTP + Adenosyl cobinamide ⇌ GDP + H+ + Adenosyl cobinamide phosphate  (cytosol)
   Genes: aun:AWM73_01245

11. Adenosyl cobinamide phosphate guanyltransferase, EC 2.7.7.62
   GTP + Adenosyl cobinamide phosphate ⇌ Adenosylcobinamide-GDP + PPi  (cytosol)
   Genes: aun:AWM73_01245

12. Adenosyl cobinamide kinase, EC 2.7.1.156
   Adenosyl cobinamide + ATP ⇌ Adenosyl cobinamide phosphate + ADP + H+  (cytosol)
   Genes: aun:AWM73_01245

13. adenosylcobyric acid:(R)-1-aminopropan-2-ol ligase (ADP-forming), EC 6.3.1.10
   1-Aminopropan-2-ol + ATP + Adenosylcobyric acid ⇌ ADP + Phosphate + H+ + Adenosyl cobinamide  (cytosol)
   Genes: aun:AWM73_01265

14. Uroporphyrinogen Iii Decarboxylase, EC 4.1.1.37
   UroporphyrinogenIII + 4 H+ → CoproporphyrinogenIII + 4 CO2  (cytosol)
   Genes: cso:CLS_11220 or scp:HMPREF0833_11734 or aun:AWM73_06230

15. RXN-10642, EC 4.1.1.37
   UroporphyrinogenI + 4 H+ → CoproporphyrinogenI + 4 CO2  (cytosol)
   Genes: cso:CLS_11220 or scp:HMPREF0833_11734 or aun:AWM73_06230

16. precorrin-8X methylmutase, EC 5.4.1.2, 5.4.99.60
   Cobalt-precorrin 8 ⇌ Cobyrinate + H+  (cytosol)
   Genes: aun:AWM73_01290

17. Precorrin 8X 11,12-methylmutase, EC 5.4.1.2, 5.4.99.61
   Precorrin 8 + 3 H+ ⇌ Hydrogenobyrinate  (cytosol)
   Genes: aun:AWM73_01290

18. precorrin-6Y:NADP+ oxidoreductase, EC 1.3.1.54
   Precorrin 6B + NADP ⇌ Precorrin 6A + NADPH + H+  (cytosol)
   Genes: aur:HMPREF9243_1733

19. (4-[2-carboxyethyl]-3-[carboxymethyl]pyrrol-2-yl)methyltransferase (hydrolysing), EC 2.5.1.61, 4.3.1.8
   4 Porphobilinogen + H2O → Hydroxymethylbilane + 4 NH3  (cytosol)
   Genes: aun:AWM73_01360

20. L-threonine-O-3-phosphate carboxy-lyase, EC 4.1.1.81
   L-Threonine phosphate + H+ → CO2 + (R)-1-Aminopropan-2-yl phosphate  (cytosol)
   Genes: aun:AWM73_01260

21. S-Adenosyl-L-methionine:precorrin-3B C17-methyltransferase, EC 2.1.1.131
   Precorrin 3B + S-Adenosyl-L-methionine ⇌ Precorrin 4 + S-Adenosyl-homocysteine + 2 H+  (cytosol)
   Genes: fgo:C4N16_00305 or aun:AWM73_01320

22. S-Adenosyl-L-Methionine:Cobalt-Precorrin-5B (C1)-Methyltransferase, EC 2.1.1.195
   S-Adenosyl-L-methionine + Cobalt-precorrin 5B ⇌ Cobalt-precorrin 6 + S-Adenosyl-homocysteine + H+  (cytosol)
   Genes: fpra:CG447_11805 or aun:AWM73_01295 or pth:PTH_0951 or fpa:FPR_29210

23. S-Adenosyl-L-methionine:precorrin-4 C20-methyltransferase, EC 2.1.1.130
   Precorrin 2 + S-Adenosyl-L-methionine ⇌ Precorrin 3A + S-Adenosyl-homocysteine + H+  (cytosol)
   Genes: aun:AWM73_01340

24. S-adenosyl-L-methionine:cobalt-factor-II C20-methyltransferase, EC 2.1.1.151
   S-Adenosyl-L-methionine + Cobalt-precorrin 2 ⇌ Cobalt-factor III + S-Adenosyl-homocysteine + H+  (cytosol)
   Genes: aun:AWM73_01340

25. S-adenosyl-L-methionine:precorrin-4 C11 methyltransferase, EC 2.1.1.133
   Precorrin 4 + S-Adenosyl-L-methionine ⇌ Precorrin 5 + S-Adenosyl-homocysteine + H+  (cytosol)
   Genes: aun:AWM73_01310

26. Precorrin-4 C11-Methyltransferase, EC 2.1.1.133
   Cobalt-precorrin 4 + S-Adenosyl-L-methionine ⇌ S-Adenosyl-homocysteine + Cobalt-precorrin 5  (cytosol)
   Genes: aun:AWM73_01310

27. precorrin-3B C17-methyltransferase, EC 2.1.1.131
   Cobalt-precorrin 3 + S-Adenosyl-L-methionine ⇌ Cobalt-precorrin 4 + S-Adenosyl-homocysteine + H+  (cytosol)
   Genes: fgo:C4N16_00305 or aun:AWM73_01320

28. Uroporphyrinogen Methyltransferase, EC 2.1.1.107
   2 S-Adenosyl-L-methionine + UroporphyrinogenIII ⇌ 2 S-Adenosyl-homocysteine + H+ + Precorrin 2  (cytosol)
   Genes: aun:AWM73_01330

29. S-Adenosyl-L-methionine:uroporphyrin-III C-methyltransferase, EC 1.3.1.76
   NAD + Precorrin 2 ⇌ NADH + 2 H+ + Sirohydrochlorin  (cytosol)
   Genes: aun:AWM73_01355

30. Anaerobic Cobalt Chelatase, EC 4.99.1.3
   Co2+ + Sirohydrochlorin ⇌ Cobalt-precorrin 2 + 2 H+  (cytosol)
   Genes: aun:AWM73_01335 or kal:KALB_1452 or lgo:JCM16774_2166

31. Sirohydrochlorin Ferrochelatase, EC 4.99.1.4
   Fe2+ + Sirohydrochlorin ⇌ Siroheme + 2 H+  (cytosol)
   Genes: aun:AWM73_01355

32. Cobalt-Precorrin5A Hydrolase, EC 3.7.1.12
   Cobalt-precorrin 5 + H2O ⇌ Cobalt-precorrin 5B + H+ + Acetaldehyde  (cytosol)
   Genes: aun:AWM73_01315

33. precorrin-6A reductase, EC 1.3.1.54
   NADPH + 2 H+ + Cobalt-precorrin 6 ⇌ Cobalt-precorrin 6B + NADP  (cytosol)
   Genes: aur:HMPREF9243_1733

34. (S)-4-Amino-5-oxopentanoate 4,5-aminomutase, EC 5.4.3.8
   L-Glutamate1-semialdehyde ⇌ 5-Aminolevulinate  (cytosol)
   Genes: ncn:BZZ01_15460

Subsystem: Porphyrin and chlorophyll metabolism